Others in Mycolicibacterium fortuitum
Subsystem of Mycobacterium_fortuitum_subsp_fortuitum_DSM_46621 (opencobra/cobratoolbox), a genome-scale metabolic model of Mycolicibacterium fortuitum. It holds 3 reactions and 4 genes.

reaction | equation | compartment | EC | gene rule | PMID
DMLARGAH: NG,NG-Dimethyl-L-arginine dimethylamidohydrolase | H2O + NG,NG-Dimethyl-L-arginine ⇌ L-citrulline + Dimethylamine | cytosol | - | g.25575.CDS.4313 | -
TARCGLYL: (R,R)-tartrate carboxy-lyase (D-glycerate-forming) | H+ + L-tartrate ⇌ CO2 + D-glycerate | cytosol | - | g.25575.CDS.5001 or g.25575.CDS.5157 | -
TRDOXOX: Peptide-methionine thioredoxin-disulfide S-oxidoreductase | H2O + Oxidized thioredoxin + Peptide-L-methionine ⇌ Reduced thioredoxin + Peptide-L-methionine (R)-S-oxide | cytosol | - | g.25575.CDS.2462 | -

Genes: g.25575.CDS.4313, g.25575.CDS.5001, g.25575.CDS.5157, g.25575.CDS.2462